One subsystem of AGORA2 Enterococcus faecalis B1851, a genome-scale metabolic model of Enterococcus faecalis B1851, version 2.01: 14 reactions and 17 genes.

reaction | equation | compartment | EC | gene rule | PMID
5-deoxyadenosine nuclosidase | 5-Deoxyadenosine + H2O → 5-deoxyribose + Adenine | cytosol | - | - | -
Adenosylmethionine Decarboxylase | S-Adenosyl-L-methionine + H+ → S-Adenosylmethioninamine + CO2 | cytosol | 4.1.1.50 | - | -
Agmantine deiminase | agmatinium(2+) + H2O → N-Carbamoylputrescine + Ammonium | cytosol | 3.5.3.12 | SO5_RS08210 | -
Arginine deiminase | L-arginine + H2O → L-citrulline + Ammonium | cytosol | 3.5.3.6 | SO5_RS04685 | -
Carbamate kinase | ATP + CO2 + Ammonium ⇌ ADP + Carbamoyl phosphate + 2 H+ | cytosol | 2.7.2.2 | SO5_RS06460 or SO5_RS16665 or SO5_RS08215 | -
L-Erythro-4-Hydroxyglutamate:2-Oxoglutarate Aminotransferase | 2-Oxoglutarate + erythro-4-hydroxy-L-glutamate(1-) → 4-hydroxy-2-oxoglutarate(2-) + L-glutamate | cytosol | 2.6.1.1 | SO5_RS04750 or SO5_RS08925 or SO5_RS15875 | -
2-dehydro-3-deoxy-phosphogluconate aldolase | 4-hydroxy-2-oxoglutarate(2-) ⇌ glyoxylate + Pyruvate | cytosol | 4.1.2.14 | (SO5_RS15615 or SO5_RS19745 or SO5_RS06635) and (SO5_RS06635 or SO5_RS15615 or SO5_RS19745) | -
glutamate 5-kinase | ATP + L-glutamate → ADP + L-Glutamate 5-phosphate | cytosol | 2.7.2.11 | 1157381.3.80.peg | -
Glutamate-5-semialdehyde dehydrogenase, reversible | L-Glutamate 5-phosphate + H+ + NADPH ⇌ L-Glutamate 5-semialdehyde + NADP+ + phosphate | cytosol | 1.2.1.41 | 1157381.3.79.peg | -
ornithine transacetylase | N(2)-acetyl-L-ornithine + L-glutamate ⇌ N-acetyl-L-glutamate(2-) + Ornithine | cytosol | 2.3.1.35 | 1157381.3.2377_17.peg | -
ornithine transaminase | 2-Oxoglutarate + Ornithine → L-Glutamate 5-semialdehyde + L-glutamate | cytosol | 2.6.1.13 | - | -
methylthioadenosine nucleosidase | 5-Methylthioadenosine + H2O → 5-Methylthio-D-ribose + Adenine | cytosol | 3.2.2.16 | SO5_RS17215 and SO5_RS17215 | -
L-ProlineNADP+ 5-oxidoreductase | NADP+ + L-proline ⇌ 1-Pyrroline-5-carboxylate + 2 H+ + NADPH | cytosol | 1.5.1.2 | SO5_RS16105 or SO5_RS09265 | -
L-ProlineNAD+ 5-Oxidoreductase | NAD+ + L-proline → 1-Pyrroline-5-carboxylate + 2 H+ + NADH | cytosol | 1.5.1.2, 1.5.99.8 | SO5_RS16105 or SO5_RS09265 | -

Subsystem: Arginine and proline metabolism